One subsystem of 315405.105 (emmamglass/ProbioticsAndWomensHealth), a genome-scale metabolic model of Streptococcus gallolyticus: 7 reactions and 9 genes.
The model file names no subsystems; reactions are grouped by the subsystem or pathway that their identifiers have in BiGG, VMH, KEGG or MetaCyc, so a group may be only a fragment of its pathway.
Gene identifiers with a prefix, such as sgg:SGGBAA2069_c08850, appear to be sequence matches in KEGG and can belong to other species.

1. 4-Carboxymuconolactone carboxy-lyase, EC 4.1.1.44
   4-Carboxymuconolactone + H+ -> CO2 + 3-oxoadipate-enol-lactone  (cytosol)
   Genes: sgg:SGGBAA2069_c08850 or llj:LG36_0836 or byl:A4V09_10745 or sga:GALLO_0912 or rsc:RCFBP_11121

2. 4-Carboxymethylbut-3-en-4-olide enol-lactonohydrolase, EC 3.1.1.24
   3-oxoadipate-enol-lactone + H2O <-> 3-Oxoadipate + H+  (cytosol)
   Genes: vmo:VMUT_0023

3. Catechol:oxygen 2,3-oxidoreductase(decyclizing), EC 1.13.11.2
   Catechol + O2 -> 2-Hydroxymuconic semialdehyde + H+  (cytosol)
   Genes: esg:EsVE80_04130

4. 2,3-dihydroxybenzenesulfonate 2,3-dioxygenase, EC 1.13.11.2
   3-Sulfocatechol + H2O + O2 -> 2 H+ + Sulfite + 2-Hydroxymuconate  (cytosol)
   Genes: esg:EsVE80_04130

5. 4-oxalocrotonate tautomerase, EC 5.3.2.-, 5.3.2.6
   2-Hydroxymuconate <-> 4-Oxalocrotonate  (cytosol)
   Genes: sga:GALLO_1032

6. 4-Hydroxy-4-Methyl-2-Oxoglutarate Pyruvate-Lyase (Pyruvate-Forming), EC 4.1.3.17
   Parapyruvate <-> 2 Pyruvate  (cytosol)
   Genes: pig:EGT29_23110

7. 4-Carboxy-4-Hydroxy-2-Oxoadipate Oxaloacetate-Lyase (Pyruvate-Forming), EC 4.1.3.17
   4-Carboxy-4-hydroxy-2-oxoadipate <-> Pyruvate + Oxaloacetate  (cytosol)
   Genes: pig:EGT29_23110

Subsystem: Benzoate degradation